ecoli_k12_genome (kshitijtandon/fisabio-gapseq-workshop): genome-scale metabolic model of an organism or community that the file does not name
File ecoli_k12_genome.xml in the GitHub repository kshitijtandon/fisabio-gapseq-workshop.
gapseq version: 2.1.0 53f3b612

The model has 2862 reactions, 2291 metabolites and 1099 genes. Metabolites by compartment: cytosol 2051, extracellular space 214, periplasm 26.

Subsystems (reactions, genes):
- Reactions with no subsystem: 372, 265
- Exchange and demand reactions: 216, 0
- oleate beta-oxidation: 113, 10
- palmitate biosynthesis II (type II fatty acid synthase): 96, 12
- stearate biosynthesis II (bacteria and plants): 96, 12
- PWY-8279: 87, 12
- stearate biosynthesis IV: 82, 11
- fatty acid salvage: 81, 9
- anteiso-branched-chain fatty acid biosynthesis: 71, 14
- odd iso-branched-chain fatty acid biosynthesis: 71, 14
- even iso-branched-chain fatty acid biosynthesis: 71, 14
- mycolate biosynthesis: 70, 13
- fatty acid beta-oxidation I: 67, 7
- type I lipoteichoic acid biosynthesis (S. aureus): 63, 6
- palmitoleate biosynthesis I (from (5Z)-dodec-5-enoate): 63, 12
- platensimycin biosynthesis: 62, 10
- fatty acid elongation -- saturated: 62, 10
- (5Z)-dodecenoate biosynthesis II: 62, 10
- benzoyl-CoA biosynthesis: 60, 7
- streptorubin B biosynthesis: 59, 10
- octane oxidation: 58, 13
- 8-amino-7-oxononanoate biosynthesis I: 58, 12
- (5Z)-dodecenoate biosynthesis I: 57, 10
- gondoate biosynthesis (anaerobic): 57, 10
- oleate biosynthesis IV (anaerobic): 57, 10
- heterolactic fermentation: 53, 26
- MUC-GLYCAN DEG: 52, 4
- cis-vaccenate biosynthesis: 52, 12
- CDP-diacylglycerol biosynthesis II: 51, 5
- CDP-diacylglycerol biosynthesis I: 51, 5
- pyrimidine deoxyribonucleotides de novo biosynthesis I: 50, 31
- phospholipases: 49, 1
- pyrimidine deoxyribonucleotides de novo biosynthesis III: 48, 30
- L-tryptophan degradation V (side chain pathway): 46, 13
- methyl ketone biosynthesis (engineered): 46, 2
- ethanol degradation II: 44, 16
- adipate biosynthesis: 44, 9
- adipate degradation: 44, 9
- glycolysis I (from glucose 6-phosphate): 43, 18
- aromatic biogenic amine degradation (bacteria): 43, 11
- phenylacetate degradation I (aerobic): 43, 8
- glycolysis III (from glucose): 42, 16
- benzoyl-CoA degradation I (aerobic): 42, 7
- cholesterol degradation to androstenedione I (cholesterol oxidase): 41, 7
- cholesterol degradation to androstenedione II (cholesterol dehydrogenase): 41, 7
- 8-amino-7-oxononanoate biosynthesis IV: 40, 9
- palmitate biosynthesis I (type I fatty acid synthase): 40, 13
- glycolysis II (from fructose 6-phosphate): 39, 17
- BIFIDOSHUNT2: 38, 22
- androstenedione degradation: 38, 7
- androstenedione degradation II (anaerobic): 38, 7
- pyrimidine deoxyribonucleotides de novo biosynthesis II: 37, 11
- Bifidobacterium shunt: 37, 22
- glycolysis IV (plant cytosol): 37, 19
- pyruvate fermentation to hexanol (engineered): 37, 7
- pyruvate fermentation to isobutanol (engineered): 36, 15
- pyrimidine deoxyribonucleotides biosynthesis from CTP: 35, 26
- long chain fatty acid ester synthesis (engineered): 34, 7
- CDP-diacylglycerol biosynthesis III: 34, 3
- oleate biosynthesis III (cyanobacteria): 34, 3
- L-glutamate degradation V (via hydroxyglutarate): 33, 12
- pyruvate fermentation to butanol I: 33, 12
- formaldehyde assimilation II (assimilatory RuMP Cycle): 33, 10
- long-chain fatty acid activation: 33, 2
- wax esters biosynthesis II: 33, 2
- cardiolipin biosynthesis III: 33, 2
- cardiolipin biosynthesis I: 33, 2
- phosphatidylethanolamine biosynthesis I: 32, 2
- UTP and CTP dephosphorylation I: 31, 22
- tunicamycin biosynthesis: 30, 8
- inosine 5'-phosphate degradation: 30, 13
- adenosine nucleotides degradation II: 30, 13
- reductive TCA cycle I: 30, 15
- melibiose degradation: 30, 1
- guanosine nucleotides degradation III: 29, 13
- TCA cycle I (prokaryotic): 29, 18
- 4-oxopentanoate degradation: 29, 10
- TCA cycle VII (acetate-producers): 28, 16
- 1,3-propanediol biosynthesis (engineered): 28, 8
- L-isoleucine degradation I: 28, 7
- pentachlorophenol degradation: 28, 10
- pyruvate fermentation to butanoate: 27, 7
- methylaspartate cycle: 27, 19
- TCA cycle IV (2-oxoglutarate decarboxylase): 27, 24
- partial TCA cycle (obligate autotrophs): 27, 16
- TCA cycle VI (Helicobacter): 27, 15
- testosterone and androsterone degradation to androstendione: 27, 2
- pyruvate fermentation to butanol II (engineered): 26, 10
- TCA cycle V (2-oxoglutarate synthase): 26, 17
- methylglyoxal degradation III: 26, 3
- glutaryl-CoA degradation: 25, 8
- limonene degradation IV (anaerobic): 25, 10
- 3-methylbutanol biosynthesis (engineered): 25, 10
- PWY-8427: 25, 6
- peptidoglycan recycling I: 24, 9
- glycogen degradation I: 24, 9
- hypotaurine degradation: 24, 9
- Calvin-Benson-Bassham cycle: 24, 13
- L-isoleucine biosynthesis I (from threonine): 23, 14
- gluconeogenesis I: 23, 18
- glucose and glucose-1-phosphate degradation: 23, 7
- butanol and isobutanol biosynthesis (engineered): 22, 12
- Entner-Doudoroff pathway III (semi-phosphorylative): 22, 9
- ethanolamine utilization: 22, 13
- pyruvate fermentation to ethanol III: 22, 7
- reductive TCA cycle II: 22, 16
- pyrimidine ribonucleosides salvage I: 22, 2
- sitosterol degradation to androstenedione: 22, 5
- bacterial bioluminescence: 22, 5
- L-isoleucine biosynthesis III: 21, 11
- L-valine biosynthesis: 21, 11
- adenosine deoxyribonucleotides de novo biosynthesis II: 21, 6
- guanosine deoxyribonucleotides de novo biosynthesis II: 21, 6
- pyruvate fermentation to ethanol I: 21, 9
- acetylene degradation: 21, 12
- (R)- and (S)-3-hydroxybutanoate biosynthesis (engineered): 21, 7
- 2-methylpropene degradation: 21, 7
- methyl tert-butyl ether degradation: 21, 7
- glycogen degradation II: 21, 8
- FOLATE-SYN-GS1: 21, 13
- L-valine degradation II: 21, 6
- aerobic respiration I (cytochrome c): 20, 25
- adenine and adenosine salvage III: 20, 8
- L-methionine biosynthesis I: 20, 6
- tRNA charging: 20, 23
- L-isoleucine biosynthesis IV: 19, 13
- guanosine ribonucleotides de novo biosynthesis: 19, 4
- guanine and guanosine salvage II: 19, 6
- purine nucleobases degradation II (anaerobic): 19, 17
- ethanol degradation I: 19, 7
- (S)-propane-1,2-diol degradation: 19, 9
- ethylbenzene degradation (anaerobic): 19, 5
- 4-ethylphenol degradation (anaerobic): 19, 5
- L-valine degradation I: 19, 14
- phenylethylamine degradation I: 19, 10
- TYR-DEG-4HPAC: 19, 10
- pyruvate fermentation to ethanol II: 18, 10
- guanine and guanosine salvage: 18, 7
- pentose phosphate pathway (non-oxidative branch) II: 18, 6
- L-tryptophan degradation VI (via tryptamine): 18, 2
- NAD salvage pathway III (to nicotinamide riboside): 17, 8
- UTP and CTP de novo biosynthesis: 17, 4
- guanosine deoxyribonucleotides de novo biosynthesis I: 17, 5
- adenosine deoxyribonucleotides de novo biosynthesis: 17, 5
- (S)-lactate fermentation to propanoate, acetate and hydrogen: 17, 22
- TCA cycle VIII (Chlamydia): 17, 15
- muropeptide degradation: 17, 3
- 1,4-dichlorobenzene degradation: 17, 10
- palmitoleate biosynthesis III (cyanobacteria): 17, 1
- L-isoleucine biosynthesis II: 16, 13
- ppGpp biosynthesis: 16, 6
- purine deoxyribonucleosides salvage: 16, 4
- glycogen biosynthesis III (from alpha-maltose 1-phosphate): 16, 5
- purine ribonucleosides degradation: 16, 7
- PWY-8440: 16, 9
- naphthalene degradation (aerobic): 16, 9
- alpha-tomatine degradation: 15, 1
- pyrimidine deoxyribonucleotides dephosphorylation: 15, 5
- pyrimidine deoxyribonucleotide phosphorylation: 15, 4
- adenine and adenosine salvage I: 15, 7
- incomplete reductive TCA cycle: 15, 13
- propanoyl-CoA degradation II: 15, 5
- starch biosynthesis: 15, 7
- N10-formyl-tetrahydrofolate biosynthesis: 15, 9
- adenine and adenosine salvage V: 15, 6
- peptidoglycan recycling II: 14, 3
- Fe(II) oxidation: 14, 19
- EXC-STARCH-N27: 14, 26
- CMP phosphorylation: 14, 3
- PEPTIDOGLYCANSYN-PWY2: 14, 12
- D-galactose degradation I (Leloir pathway): 14, 6
- beta-alanine biosynthesis II: 14, 7
- ubiquinol-8 biosynthesis (eukaryotic): 14, 4
- NADH to cytochrome bd oxidase electron transfer I: 14, 22
- 2-oxoglutarate decarboxylation to succinyl-CoA: 13, 8
- pyridoxal 5'-phosphate biosynthesis I: 13, 9
- sucrose degradation II (sucrose synthase): 13, 7
- glyoxylate cycle: 13, 6
- L-phenylalanine degradation VI (Stickland reaction): 13, 4
- sucrose degradation IV (sucrose phosphorylase): 13, 6
- pentose phosphate pathway (non-oxidative branch): 13, 6
- LNT-DEGRADATION: 13, 13
- methylerythritol phosphate pathway I: 13, 8
- methylerythritol phosphate pathway II: 13, 8
- xanthine and xanthosine salvage: 13, 7
- purine deoxyribonucleosides degradation I: 13, 5
- 3,5-dichlorocatechol degradation: 13, 9
- 4-chlorocatechol degradation: 13, 9
- 3-chlorocatechol degradation I (ortho): 13, 9
- 4,5-dichlorocatechol degradation: 13, 9
- 3,4,6-trichlorocatechol degradation: 13, 9
- 3-chlorocatechol degradation II (ortho): 13, 9
- glycerol-3-phosphate to fumarate electron transfer: 13, 9
- NADH to cytochrome bo oxidase electron transfer I: 13, 18
- NAD phosphorylation and dephosphorylation: 12, 9
- 2-oxoisovalerate decarboxylation to isobutanoyl-CoA: 12, 8
- UMP biosynthesis I: 12, 8
- formaldehyde assimilation I (serine pathway): 12, 12
- PWY-8086-GS: 12, 14
- L-tyrosine degradation V (Stickland reaction): 12, 4
- PWY-8017-2: 12, 4
- glycerophosphodiester degradation: 12, 4
- salinosporamide A biosynthesis: 12, 6
- fluoroacetate and fluorothreonine biosynthesis: 12, 11
- pyrimidine deoxyribonucleosides degradation: 12, 6
- ubiquinol-7 biosynthesis (prokaryotic): 12, 3
- ubiquinol-9 biosynthesis (prokaryotic): 12, 3
- ubiquinol-10 biosynthesis (prokaryotic): 12, 3
- ubiquinol-8 biosynthesis (prokaryotic): 12, 3
- fatty acid biosynthesis initiation I: 12, 9
- pyruvate decarboxylation to acetyl CoA: 11, 13
- pyrimidine deoxyribonucleosides salvage: 11, 3
- gallate degradation III (anaerobic): 11, 9
- L-arginine biosynthesis III (via N-acetyl-L-citrulline): 11, 11
- sucrose degradation III (sucrose invertase): 11, 4
- uracil degradation I (reductive): 11, 5
- thymine degradation: 11, 5
- folate transformations I: 11, 7
- D-galacturonate degradation I: 11, 7
- L-histidine biosynthesis: 11, 8
- L-leucine degradation I: 11, 4
- L-ascorbate biosynthesis VI (engineered pathway): 11, 2
- flavin biosynthesis I (bacteria and plants): 10, 8
- S-adenosyl-L-methionine salvage I: 10, 5
- PWY-6151-GS: 10, 5
- SO4ASSIM-PWY2: 10, 7
- adenine salvage: 10, 4
- glycine cleavage: 10, 8
- 2-hydroxypenta-2,4-dienoate degradation: 10, 6
- reductive glycine pathway of autotrophic CO2 fixation: 10, 6
- L-arginine biosynthesis II (acetyl cycle): 10, 12
- UDP-N-acetylmuramoyl-pentapeptide biosynthesis II (lysine-containing): 10, 10
- UDP-N-acetylmuramoyl-pentapeptide biosynthesis I (meso-diaminopimelate containing): 10, 10
- pyruvate fermentation to propanoate I: 10, 13
- L-lysine biosynthesis I: 10, 13
- PWY-8187: 10, 6
- acrylate degradation: 10, 5
- glucosylglycerol biosynthesis: 10, 5
- tetrahydrofolate biosynthesis: 10, 5
- glycogen biosynthesis I (from ADP-D-Glucose): 10, 5
- dTDP-L-rhamnose biosynthesis: 10, 8
- L-leucine biosynthesis: 10, 6
- pentose phosphate pathway (partial): 10, 3
- L-threonine degradation III (to methylglyoxal): 10, 3
- glucose degradation (oxidative): 10, 2
- 3-phenylpropanoate and 3-(3-hydroxyphenyl)propanoate degradation to 2-hydroxypentadienoate: 10, 6
- cinnamate and 3-hydroxycinnamate degradation to 2-hydroxypentadienoate: 10, 6
- peptidoglycan maturation (meso-diaminopimelate containing): 10, 4
- 3-hydroxypropanoate cycle: 9, 13
- pyridoxal 5'-phosphate salvage I: 9, 5
- L-proline biosynthesis I: 9, 4
- 4-aminobutanoate degradation V: 9, 6
- L-glutamate degradation XI (reductive Stickland reaction): 9, 5
- UMP biosynthesis II: 9, 8
- UDP-N-acetyl-D-glucosamine biosynthesis I: 9, 4
- L-lysine degradation X: 9, 20
- L-tryptophan degradation IV (via indole-3-lactate): 9, 3
- photorespiration II: 9, 11
- trehalose biosynthesis I: 9, 2
- inosine-5'-phosphate biosynthesis I: 9, 5
- di-trans,poly-cis-undecaprenyl phosphate biosynthesis: 9, 3
- nitrate reduction X (dissimilatory, periplasmic): 9, 4
- MQL6-NADH-OXIDO: 9, 14
- pyruvate fermentation to (R)-acetoin I: 8, 6
- pyruvate fermentation to (S)-acetoin: 8, 6
- chitin degradation II (Vibrio): 8, 1
- chitin degradation III (Serratia): 8, 1
- NAD salvage pathway I (PNC VI cycle): 8, 10
- glyoxylate assimilation: 8, 12
- NAD de novo biosynthesis I (from aspartate): 8, 8
- lactate fermentation to acetate, CO2 and hydrogen (Desulfovibrionales): 8, 11
- L-arginine degradation I (arginase pathway): 8, 9
- L-proline degradation I: 8, 8
- UMP biosynthesis III: 8, 7
- GDP-glucose biosynthesis: 8, 4
- purine nucleobases degradation I (anaerobic): 8, 10
- L-glutamate degradation II: 8, 4
- sulfolactate degradation III: 8, 3
- 2-methylcitrate cycle I: 8, 7
- 6-hydroxymethyl-dihydropterin diphosphate biosynthesis I: 8, 3
- L-lysine biosynthesis VI: 8, 8
- L-lysine degradation I: 8, 19
- crotonyl-CoA/ethylmalonyl-CoA/hydroxybutyryl-CoA cycle (engineered): 8, 3
- UDP-N-acetylmuramoyl-pentapeptide biosynthesis III (meso-diaminopimelate containing): 8, 7
- L-arginine degradation VI (arginase 2 pathway): 8, 4
- TRPSYN-PWY2: 8, 7
- GDP-mannose biosynthesis: 8, 4
- formaldehyde oxidation I: 8, 3
- glycerol degradation I: 8, 4
- 4-deoxy-L-threo-hex-4-enopyranuronate degradation: 8, 6
- succinate fermentation to butanoate: 8, 6
- 1,3-dimethylbenzene degradation to 3-methylbenzoate: 8, 9
- 1,4-dimethylbenzene degradation to 4-methylbenzoate: 8, 9
- 3-chlorotoluene degradation II: 8, 9
- toluene degradation to benzoate: 8, 9
- beta-D-glucuronide and D-glucuronate degradation: 8, 2
- 2-carboxy-1,4-naphthoquinol biosynthesis: 8, 7
- 4-chloronitrobenzene degradation: 8, 8
- nitrate reduction IX (dissimilatory): 8, 9
- (aminomethyl)phosphonate degradation: 7, 5
- glyphosate degradation III: 7, 5
- pyruvate fermentation to (R)-acetoin II: 7, 5
- succinate to chytochrome c oxidase via cytochrome c6: 7, 7
- succinate to cytochrome c oxidase via plastocyanin: 7, 7
- UTP and CTP dephosphorylation II: 7, 19
- NAD phosphorylation and transhydrogenation: 7, 3
- 5'-deoxyadenosine degradation II: 7, 2
- L-isoleucine biosynthesis V: 7, 3
- ethylene biosynthesis II (microbes): 7, 7
- trehalose degradation IV: 7, 4
- D-xylose degradation I: 7, 2
- L-aspartate degradation I: 7, 2
- L-aspartate biosynthesis: 7, 2
- (R)-cysteate degradation: 7, 2
- 2-methylcitrate cycle II: 7, 6
- 6-hydroxymethyl-dihydropterin diphosphate biosynthesis IV (Plasmodium): 7, 2
- L-lysine biosynthesis II: 7, 7
- D-xylose degradation IV: 7, 7
- THRBIOSYN-GS: 7, 5
- PWY1ZNC-1: 7, 5
- L-ascorbate degradation II (bacterial, aerobic): 7, 8
- L-tryptophan biosynthesis: 7, 7
- ethylene glycol biosynthesis (engineered): 7, 6
- chitin derivatives degradation: 7, 5
- 1,5-anhydrofructose degradation: 7, 4
- S-(6-hydroxy-4-methylhexan-4-yl)-L-cysteinylglycine degradation: 7, 3
- folate polyglutamylation: 7, 2
- LWP-GS: 7, 3
- D-fructuronate degradation: 7, 8
- N-acetyl-D-galactosamine degradation: 7, 10
- myo-inositol biosynthesis: 7, 1
- phosphopantothenate biosynthesis I: 7, 4
- mandelate degradation I: 7, 9
- D-phenylglycine degradation: 7, 9
- D-arabinose degradation I: 7, 11
- L-arabinose degradation I: 7, 5
- D-glucarate degradation I: 7, 8
- L-rhamnose degradation I: 7, 3
- N-acetylneuraminate and N-acetylmannosamine degradation I: 7, 3
- 3,8-divinyl-chlorophyllide a biosynthesis I (aerobic, light-dependent): 7, 3
- heme b biosynthesis I (aerobic): 7, 3
- 3,8-divinyl-chlorophyllide a biosynthesis III (aerobic, light independent): 7, 3
- adenosylcobinamide-GDP salvage from cobinamide I: 7, 2
- THIAZOLE-SYN-GS1: 7, 8
- BAI-PWY: 7, 2
- glycerol-3-phosphate to cytochrome bo oxidase electron transfer: 7, 3
- glycerol-3-phosphate to hydrogen peroxide electron transport: 7, 3
- succinate to cytochrome bd oxidase electron transfer: 7, 10
- trehalose degradation II (cytosolic): 6, 4
- glycolate and glyoxylate degradation I: 6, 10
- tetrapyrrole biosynthesis I (from glutamate): 6, 6
- NAD salvage pathway II (PNC IV cycle): 6, 9
- PWY-8148: 6, 1
- adenine and adenosine salvage II: 6, 6
- autoinducer AI-2 biosynthesis I: 6, 2
- autoinducer AI-2 biosynthesis II (Vibrio): 6, 2
- glycine betaine degradation I: 6, 5
- 2'-deoxy-alpha-D-ribose 1-phosphate degradation: 6, 6
- ethylmalonyl-CoA pathway: 6, 7
- pyruvate fermentation to acetone: 6, 7
- isopropanol biosynthesis (engineered): 6, 7
- L-arginine biosynthesis IV (archaebacteria): 6, 7
- L-ornithine biosynthesis I: 6, 6
- UDP-alpha-D-glucose biosynthesis I: 6, 4
- erythro-tetrahydrobiopterin biosynthesis I: 6, 2
- threo-tetrahydrobiopterin biosynthesis: 6, 2
- L-lysine biosynthesis III: 6, 6
- L-cysteine biosynthesis I: 6, 4
- S-methyl-5-thio-alpha-D-ribose 1-phosphate degradation III: 6, 4
- L-phenylalanine biosynthesis I: 6, 4
- L-cysteine biosynthesis III (from L-homocysteine): 6, 3
- benzene degradation: 6, 1
- toluene degradation to 2-hydroxypentadienoate (via toluene-cis-diol): 6, 1
- pentose phosphate pathway (oxidative branch) I: 6, 3
- 1,2-propanediol biosynthesis from lactate (engineered): 6, 3
- streptomycin biosynthesis: 6, 3
- 3,6-anhydro-alpha-L-galactopyranose degradation: 6, 5
- biotin-carboxyl carrier protein assembly: 6, 4
- IMPSYN-HIGH-HCO3: 6, 4
- lactose degradation III: 6, 2
- N-acetylneuraminate and N-acetylmannosamine degradation II: 6, 2
- ethylene glycol degradation: 6, 12
- sorbitol biosynthesis II: 6, 1
- 2-deoxy-D-glucose 6-phosphate degradation: 6, 3
- chorismate biosynthesis from 3-dehydroquinate: 6, 6
- D-galactarate degradation I: 6, 8
- toluene degradation II (aerobic) (via 4-methylcatechol): 6, 1
- biphenyl degradation: 6, 2
- 2,5-xylenol and 3,5-xylenol degradation: 6, 10
- trehalose biosynthesis II: 6, 1
- trehalose biosynthesis III: 6, 1
- adenosylcobalamin biosynthesis from adenosylcobinamide-GDP I: 6, 3
- adeninyl adenosylcobamide biosynthesis from adenosylcobinamide-GDP: 6, 3
- 2-methyladeninyl adenosylcobamide biosynthesis from adenosylcobinamide-GDP: 6, 3
- 5-methoxy-6-methylbenzimidazolyl adenosylcobamide biosynthesis from adenosylcobinamide-GDP: 6, 3
- 5-methoxybenzimidazolyl adenosylcobamide biosynthesis from adenosylcobinamide-GDP: 6, 3
- 5-methylbenzimidazolyl adenosylcobamide biosynthesis from adenosylcobinamide-GDP: 6, 3
- 5-hydroxybenzimidazolyl adenosylcobamide biosynthesis from adenosylcobinamide-GDP: 6, 3
- benzimidazolyl adenosylcobamide biosynthesis from adenosylcobinamide-GDP: 6, 3
- lipid IVA biosynthesis: 6, 6
- lipid IVA biosynthesis (Vibrio cholerae serogroup O1 El Tor): 6, 6
- lipid IVA biosynthesis (P. putida): 6, 6
- lipid IVA biosynthesis (P. gingivalis): 6, 6
- lipid IVA biosynthesis (generic): 6, 6
- lipid IVA biosynthesis (H. pylori): 6, 6
- thiazole component of thiamine diphosphate biosynthesis II: 6, 7
- thiazole component of thiamine diphosphate biosynthesis I: 6, 8
- acyl-[acyl-carrier protein] thioesterase pathway: 6, 2
- palmitoleate biosynthesis II (plants and bacteria): 6, 2
- mycobacterial sulfolipid biosynthesis: 6, 2
- succinate to cytochrome bo oxidase electron transfer: 6, 6
- NADH to fumarate electron transfer: 6, 6
- hydrogen to fumarate electron transfer: 6, 6
- succinate to plastoquinol oxidase: 6, 6
- trehalose degradation VI (periplasmic): 5, 3
- poly(ribitol phosphate) wall teichoic acid biosynthesis I (B. subtilis): 5, 20
- poly(ribitol phosphate) wall teichoic acid biosynthesis II (S. aureus): 5, 20
- poly(3-O-beta-D-glucopyranosyl-N-acetylgalactosamine 1-phosphate) wall teichoic acid biosynthesis: 5, 20
- poly(glycerol phosphate) wall teichoic acid biosynthesis: 5, 20
- glutathione-peroxide redox reactions: 5, 2
- phosphate acquisition: 5, 6
- adenosine ribonucleotides de novo biosynthesis: 5, 3
- coenzyme A biosynthesis I (prokaryotic): 5, 3
- NAD de novo biosynthesis IV (anaerobic): 5, 5
- NAD de novo biosynthesis III: 5, 5
- reductive monocarboxylic acid cycle: 5, 2
- glycine betaine degradation III: 5, 4
- L-lysine fermentation to acetate and butanoate: 5, 12
- PWY-8425: 5, 5
- ammonia assimilation cycle III: 5, 4
- trehalose degradation I (low osmolarity): 5, 3
- L-arginine degradation II (AST pathway): 5, 8
- tetrahydromonapterin biosynthesis: 5, 1
- preQ0 biosynthesis: 5, 1
- toxoflavin biosynthesis: 5, 4
- L-lysine degradation V: 5, 4
- L-serine biosynthesis I: 5, 3
- S-methyl-5-thio-alpha-D-ribose 1-phosphate degradation II: 5, 3
- L-lysine biosynthesis V: 5, 3
- 4-aminobutanoate degradation III: 5, 9
- D-sorbitol degradation I: 5, 3
- nitrate reduction I (denitrification): 5, 8
- nitrate reduction VII (denitrification): 5, 8
- putrescine degradation I: 5, 10
- acrylate degradation II: 5, 5
- CDP-6-deoxy-D-gulose biosynthesis: 5, 2
- pyrimidine ribonucleosides salvage III: 5, 4
- diethylphosphate degradation: 5, 6
- Entner-Doudoroff shunt: 5, 3
- D-galactosamine and N-acetyl-D-galactosamine degradation: 5, 9
- 5-aminoimidazole ribonucleotide biosynthesis I: 5, 4
- pyrimidine ribonucleosides salvage II: 5, 4
- PHLOROGLUCINOL-DEG-PWY: 5, 3
- 5'-deoxyadenosine degradation I: 5, 2
- 4-nitrotoluene degradation I: 5, 8
- p-cymene degradation to p-cumate: 5, 8
- (-)-dehydrodiconiferyl alcohol degradation: 5, 8
- pectin degradation II: 5, 2
- L-idonate degradation: 5, 3
- tetrahydropteridine recycling: 5, 1
- quinate degradation II: 5, 3
- pyrimidine ribonucleosides degradation: 5, 3
- allantoin degradation to ureidoglycolate II (ammonia producing): 5, 2
- m-cresol degradation: 5, 8
- siroheme biosynthesis: 5, 1
- 4-nitrophenol degradation I: 5, 9
- pinoresinol degradation: 5, 8
- cob(II)yrinate a,c-diamide biosynthesis II (late cobalt incorporation): 5, 2
- thiamine salvage IV (yeast): 5, 3
- fatty acid beta-oxidation III (unsaturated, odd number): 5, 2
- lipid IVA biosynthesis (2,3-diamino-2,3-dideoxy-D-glucopyranose-containing): 5, 5
- ADP-L-glycero-beta-D-manno-heptose biosynthesis: 5, 5
- adenosylcobinamide-GDP biosynthesis from cobyrinate a,c-diamide: 5, 2
- adenosylcobinamideGDP salvage from cobinamide II: 5, 2
- nitrate reduction IV (dissimilatory): 5, 2
- menaquinol-7 biosynthesis: 5, 2
- menaquinol-10 biosynthesis: 5, 2
- menaquinol-11 biosynthesis: 5, 2
- menaquinol-12 biosynthesis: 5, 2
- menaquinol-13 biosynthesis: 5, 2
- bile acid 7alpha-dehydroxylation: 5, 2
- bile acid 7beta-dehydroxylation: 5, 2
- mycobactin biosynthesis: 5, 5
- hydrogen production III: 5, 11
- hydrogen production VI: 5, 11
- hydrogen production VIII: 5, 11
- cyclopropane fatty acid (CFA) biosynthesis: 5, 1
- superoxide radicals degradation: 4, 3
- PWY2: 4, 1
- choline degradation II: 4, 1
- PWY1: 4, 2
- cyanate degradation: 4, 6
- NAD salvage pathway IV (from nicotinamide riboside): 4, 2
- NAD biosynthesis from 2-amino-3-carboxymuconate semialdehyde: 4, 4
- urea cycle: 4, 5
- ARGDEGRAD-PWY2: 4, 5
- S-adenosyl-L-methionine cycle II: 4, 3
- spermidine biosynthesis I: 4, 2
- L-carnitine degradation III: 4, 11
- L-threonine degradation I: 4, 7
- L-threonine degradation IV: 4, 4
- cis-genanyl-CoA degradation: 4, 2
- mevalonate pathway II (archaea): 4, 6
- isoprene biosynthesis II (engineered): 4, 6
- mevalonate pathway I: 4, 6
- ammonia assimilation cycle II: 4, 2
- L-aspartate degradation II (aerobic): 4, 3
- L-aspartate degradation III (anaerobic): 4, 3
- L-asparagine biosynthesis III (tRNA-dependent): 4, 4
- PWY-8189: 4, 1
- D-glucarate degradation II: 4, 11
- mycolyl-arabinogalactan-peptidoglycan complex biosynthesis: 4, 2
- Salmonella enterica serotype O:54 O antigen biosynthesis: 4, 2
- Escherichia coli serotype O:85/Salmonella enterica serotype O:17 O antigen biosynthesis: 4, 2
- Escherichia coli serotype O:1B/Salmonella enterica serotype O:42 O antigen biosynthesis: 4, 2
- 6-hydroxymethyl-dihydropterin diphosphate biosynthesis III (Chlamydia): 4, 3
- itaconate degradation: 4, 2
- oxalate degradation III: 4, 3
- L-homoserine biosynthesis: 4, 3
- sulfate activation for sulfonation: 4, 3
- formaldehyde oxidation II (glutathione-dependent): 4, 3
- assimilatory sulfate reduction III: 4, 4
- L-cysteine biosynthesis VII (from S-sulfo-L-cysteine): 4, 1
- L-methionine degradation II: 4, 1
- dimethyl sulfide biosynthesis from methionine: 4, 1
- L-phenylalanine degradation II (anaerobic): 4, 10
- L-tyrosine biosynthesis I: 4, 4
- myo-inositol degradation I: 4, 2
- coenzyme B biosynthesis: 4, 1
- erythritol biosynthesis I: 4, 2
- N-acetylglucosamine degradation I: 4, 2
- sucrose biosynthesis III: 4, 1
- ammonia oxidation II (anaerobic): 4, 2
- nitrite-dependent anaerobic methane oxidation: 4, 2
- GDP-L-fucose biosynthesis I (from GDP-D-mannose): 4, 2
- sedoheptulose bisphosphate bypass: 4, 1
- galactitol degradation: 4, 8
- 5-aminoimidazole ribonucleotide biosynthesis II: 4, 3
- L-alanine biosynthesis I: 4, 2
- L-valine degradation III (oxidative Stickland reaction): 4, 1
- PWY-8184: 4, 1
- L-leucine degradation V (oxidative Stickland reaction): 4, 1
- bisabolene biosynthesis (engineered): 4, 2
- tetrahydromethanopterin biosynthesis: 4, 3
- D-arabinose degradation II: 4, 2
- CMP-3-deoxy-D-manno-octulosonate biosynthesis: 4, 5
- maltose degradation: 4, 2
- tetrahydrofolate biosynthesis II: 4, 2
- L-lactaldehyde degradation (anaerobic): 4, 4
- FUCDEGRA-NP: 4, 4
- quinate degradation I: 4, 2
- L-lyxose degradation: 4, 6
- glycine betaine biosynthesis I (Gram-negative bacteria): 4, 9
- choline degradation I: 4, 9
- dibenzofuran degradation: 4, 1
- 2-hydroxybiphenyl degradation: 4, 1
- 2,2'-dihydroxybiphenyl degradation: 4, 1
- trehalose degradation III: 4, 2
- kojibiose degradation: 4, 2
- ursodeoxycholate biosynthesis (bacteria): 4, 1
- PWY-8254: 4, 1
- 4-nitrophenol degradation II: 4, 9
- 2,4,5-trichlorophenoxyacetate degradation: 4, 9
- 4-hydroxyacetophenone degradation: 4, 8
- factor 430 biosynthesis: 4, 1